One subsystem of 174.80 (emmamglass/PATHGENN), a genome-scale metabolic model of Leptospira borgpetersenii: 7 reactions and 13 genes.
The model file names no subsystems; reactions are grouped by the subsystem or pathway that their identifiers have in BiGG, VMH, KEGG or MetaCyc, so a group may be only a fragment of its pathway.
Gene identifiers with a prefix, such as lbj:LBJ_2190, appear to be sequence matches in KEGG and can belong to other species.

reaction | equation | compartment | EC | gene rule | PMID
(R)-S-Lactoylglutathione methylglyoxal-lyase (isomerizing) | (R)-S-Lactoylglutathione <=> 2-Oxopropanal + GSH | cytosol | 4.4.1.5 | lbj:LBJ_2190 or lwl:FHG68_02080 or csr:Cspa_c19240 or acav:VI35_01600 | -
Glyoxalase Ii | H2O + (R)-S-Lactoylglutathione <=> D-Lactate + GSH + H+ | cytosol | 3.1.2.6 | tni:TVNIR_1685 or mew:MSWAN_2205 or lbl:LBL_0327 or lbj:LBJ_1894 | -
(R)-Lactate:ferricytochrome-c 2-oxidoreductase | 2 Cytochrome c3+ + D-Lactate <=> Pyruvate + 2 H+ + 2 Cytochrome c2+ | cytosol | 1.1.2.4 | rle:RL0959 | -
NTP:pyruvate O2-phosphotransferase | NTP + Pyruvate <=> NDP + Phosphoenolpyruvate + H+ | cytosol | 2.7.1.40 | lbj:LBJ_2288 or lbj:LBJ_4253 | -
Acylphosphatase | H2O + Acetylphosphate => Phosphate + Acetate + H+ | cytosol | 3.6.1.7 | lbj:LBJ_0416 | -
ATP:acetate adenylyltransferase | ATP + Acetate => Acetyl adenylate + PPi | cytosol | 6.2.1.1 | lbj:LBJ_2938 | -
Acetyl Adenylate:Coa Acetyltransferase | CoA + Acetyl adenylate <=> AMP + Acetyl-CoA + H+ | cytosol | 6.2.1.1 | lbj:LBJ_2938 | -

Genes: lbj:LBJ_2190, lwl:FHG68_02080, csr:Cspa_c19240, acav:VI35_01600, tni:TVNIR_1685, mew:MSWAN_2205, lbl:LBL_0327, lbj:LBJ_1894, lbj:LBJ_2288, lbj:LBJ_4253, rle:RL0959, lbj:LBJ_2938, lbj:LBJ_0416

Subsystem: Pyruvate metabolism